Cardiolipin Biosynthesis CL(20:2(11Z,14Z)/18:1(9Z)/20:4(5Z,8Z,11Z,14Z)/22:6(4Z,7Z,10Z,13Z,16Z,19Z)) (SMP0240634)

Organism: Homo sapiens
Category: Metabolite Pathway / Metabolic

Description
Cardiolipin (CL) is an important component of the inner mitochondrial membrane where it constitutes about 20% of the total lipid composition. It is essential for the optimal function of numerous enzymes that are involved in mitochondrial energy metabolism (Wikipedia). Cardiolipin biosynthesis occurs mainly in the mitochondria, but there also exists an alternative synthesis route for CDP-diacylglycerol that takes place in the endoplasmic reticulum. This second route may supplement this pathway. All membrane-localized enzymes are coloured dark green in the image. First, dihydroxyacetone phosphate (or glycerone phosphate) from glycolysis is used by the cytosolic enzyme glycerol-3-phosphate dehydrogenase [NAD(+)] to synthesize sn-glycerol 3-phosphate. Second, the mitochondrial outer membrane enzyme glycerol-3-phosphate acyltransferase esterifies an acyl-group to the sn-1 position of sn-glycerol 3-phosphate to form 1-acyl-sn-glycerol 3-phosphate (lysophosphatidic acid or LPA). Third, the enzyme 1-acyl-sn-glycerol-3-phosphate acyltransferase converts LPA into phosphatidic acid (PA or 1,2-diacyl-sn-glycerol 3-phosphate) by esterifying an acyl-group to the sn-2 position of the glycerol backbone. PA is then transferred to the inner mitochondrial membrane to continue cardiolipin synthesis. Fourth, magnesium-dependent phosphatidate cytidylyltransferase catalyzes the conversion of PA into CDP-diacylglycerol. Fifth, CDP-diacylglycerol--glycerol-3-phosphate 3-phosphatidyltransferase synthesizes phosphatidylglycerophosphate (PGP). Sixth, phosphatidylglycerophosphatase and protein-tyrosine phosphatase dephosphorylates PGP to form phosphatidylglycerol (PG). Last, cardiolipin synthase catalyzes the synthesis of cardiolipin by transferring a phosphatidyl group from a second CDP-diacylglycerol to PG. It requires a divalent metal cation cofactor.

Reactions among these elements
1. Dihydroxyacetone phosphate + NADH => Glycerol 3-phosphate + NAD; enzyme: Glycerol-3-phosphate dehydrogenase [NAD(+)], cytoplasmic (GPD1)
2. Eicosadienoyl-CoA + Glycerol 3-phosphate => Coenzyme A + LysoPA(20:2(11Z,14Z)/0:0); enzyme: Glycerol-3-phosphate acyltransferase (GPAM)

Proteins
Glycerol-3-phosphate dehydrogenase [NAD(+)], cytoplasmic (GPD1, P21695); 1-Acyl-sn-glycerol-3-phosphate acyltransferase epsilon (AGPAT5, Q9NUQ2); Phosphatidate cytidylyltransferase 2 (CDS2, O95674); CDP-diacylglycerol--glycerol-3-phosphate 3-phosphatidyltransferase, mitochondrial (PGS1, Q32NB8); Phosphatidylglycerophosphatase and protein-tyrosine phosphatase 1 (PTPMT1, Q8WUK0); Cardiolipin synthase (CRLS1, Q9UJA2); Glycerol-3-phosphate acyltransferase

Genes in the diagram
GPAM

Metabolites
CDP-DG(20:4(5Z,8Z,11Z,14Z)/22:6(4Z,7Z,10Z,13Z,16Z,19Z)); Coenzyme A; Cytidine monophosphate; Cytidine triphosphate; Dihydroxyacetone phosphate; Eicosadienoyl-CoA; Glycerol 3-phosphate; Hydrogen Ion; LysoPA(20:2(11Z,14Z)/0:0); NAD; NADH; Oleoyl-CoA; PA(20:2(11Z,14Z)/18:1(9Z)); PG(16:0/16:0); Phosphate; Pyrophosphate; Water

References
PMID 16678169, PMID 21173190, PMID 22409430, PMID 18238778, PMID 16460752, PMID 24549054, PMID 7772607, PMID 14702039, PMID 17974005